Organism: Rattus norvegicus
Category: Metabolic
Propagated by homology from PW022144

## Summary
A triglyceride (TG, triacylglycerol, TAG, or triacylglyceride) is an ester derived from glycerol and three fatty acids. Triglycerides are the main constituents of body fat in humans and other animals, as well as vegetable fat. They are also present in the blood to enable the bidirectional transference of adipose fat and blood glucose from the liver, and are a major component of human skin oils. (Wikipedia) De novo biosynthesis of triglycerides is also known as the phosphatidic acid pathway, and it is mainly associated with the liver and adipose tissue. All membrane-localized enzymes are coloured dark green in the image. First, dihydroxyacetone phosphate (or glycerone phosphate) from glycolysis is used by the cytosolic enzyme glycerol-3-phosphate dehydrogenase [NAD(+)] to synthesize sn-glycerol 3-phosphate. Second, the mitochondrial outer membrane enzyme glycerol-3-phosphate acyltransferase esterifies an acyl-group to the sn-1 position of sn-glycerol 3-phosphate to form 1-acyl-sn-glycerol 3-phosphate (lysophosphatidic acid or LPA). The next three steps are localized to the endoplasmic reticulum membrane. The enzyme 1-acyl-sn-glycerol-3-phosphate acyltransferase converts LPA into phosphatidic acid (1,2-diacyl-sn-glycerol 3-phosphate) by esterifying an acyl-group to the sn-2 position of the glycerol backbone. Next, magnesium-dependent phosphatidate phosphatase catalyzes the conversion of phosphatidic acid into diacylglycerol. Last, the enzyme diacylglycerol O-acyltransferase synthesizes triacylglycerol from diacylglycerol and a fatty acyl-CoA.

## Reactions among these elements
1. Dihydroxyacetone phosphate + NADH => Glycerol 3-phosphate + NAD; catalyst: Glycerol-3-phosphate dehydrogenase [NAD(+)], cytoplasmic
2. Palmitoleyl-CoA + Glycerol 3-phosphate => Coenzyme A + LysoPA(16:1(9Z)/0:0); catalyst: Glycerol-3-phosphate acyltransferase (Gpat2), glycerol-3-phosphate acyltransferase
3. LysoPA(16:1(9Z)/0:0) + Docosanoyl-CoA => Coenzyme A + PA(16:1(9Z)/22:0); catalyst: 1-Acyl-sn-glycerol-3-phosphate acyltransferase
4. PA(16:1(9Z)/22:0) + Water => DG(16:1(9Z)/22:0/0:0) + Phosphate; catalyst: Phosphatidate phosphatase
5. DG(16:1(9Z)/22:0/0:0) + Linoleoyl-CoA => TG(16:1(9Z)/22:0/18:2(9Z,12Z)) + Coenzyme A; catalyst: Diacylglycerol O-acyltransferase

## Proteins
Glycerol-3-phosphate dehydrogenase [NAD(+)], cytoplasmic (Gpd1, Q5I0F4)

## Metabolites
Coenzyme A; DG(16:1(9Z)/22:0/0:0); Dihydroxyacetone phosphate; Docosanoyl-CoA; Glycerol 3-phosphate; Hydrogen Ion; Linoleoyl-CoA; LysoPA(16:1(9Z)/0:0); NAD; NADH; PA(16:1(9Z)/22:0); Palmitoleyl-CoA; Phosphate; TG(16:1(9Z)/22:0/18:2(9Z,12Z)); Water

Pathway: De Novo Triacylglycerol Biosynthesis TG(16:1(9Z)/22:0/18:2(9Z,12Z)) (PW172443)